One subsystem of KBase model GCF_000321415.2, a genome-scale metabolic model of Thioalkalivibrio nitratireducens DSM 14787: 5 reactions and 10 genes.
The model file names no subsystems; reactions are grouped by the subsystem or pathway that their identifiers have in BiGG, VMH, KEGG or MetaCyc, so a group may be only a fragment of its pathway.

1. gamma-L-Glutamyl-L-cysteine:glycine ligase (ADP-forming), EC 6.3.2.3
   ATP + Glycine + gamma-Glutamylcysteine → ADP + Phosphate + GSH + H+  (cytosol)
   Genes: TVNIR_RS01455

2. glutathione gamma-glutamylaminopeptidase, EC 2.3.2.2, 3.4.19.13
   H2O + GSH ⇌ L-Glutamate + Cys-Gly  (cytosol)
   Genes: TVNIR_RS17905 and TVNIR_RS06125

3. L-Glutamate:L-cysteine gamma-ligase (ADP-forming), EC 6.3.2.2
   ATP + L-Glutamate + L-Cysteine → ADP + Phosphate + H+ + gamma-Glutamylcysteine  (cytosol)
   Genes: TVNIR_RS01290

4. L-cysteinylglycine dipeptidase, EC 3.4.11.1, 3.4.11.2, 3.4.11.23
   H2O + Cys-Gly ⇌ Glycine + L-Cysteine  (cytosol)
   Genes: TVNIR_RS09285 or TVNIR_RS15150 or TVNIR_RS16375 or TVNIR_RS09785 or TVNIR_RS07215 or TVNIR_RS09785

5. glutathione:NADP+ oxidoreductase, EC 1.6.4.2, 1.8.1.7
   NADP + 2 GSH ⇌ NADPH + H+ + Oxidized glutathione  (cytosol)
   Genes: TVNIR_RS03745

Genes: TVNIR_RS01455, TVNIR_RS01290, TVNIR_RS09285, TVNIR_RS15150, TVNIR_RS16375, TVNIR_RS09785, TVNIR_RS07215, TVNIR_RS17905, TVNIR_RS06125, TVNIR_RS03745

Subsystem: Glutathione metabolism